One subsystem of 1945966.0 (lanl/friendlyNets), a genome-scale metabolic model of Akkermansia sp. UBA7090: 4 reactions and 3 genes.
The model file names no subsystems; reactions are grouped by the subsystem or pathway that their identifiers have in BiGG, VMH, KEGG or MetaCyc, so a group may be only a fragment of its pathway.

reaction | equation | compartment | EC | gene rule | PMID
1,4-dihydroxy-2-naphthoate octaprenyltransferase | 1-4-Dihydroxy-2-naphthoate + Farnesylfarnesylgeraniol → 2-Demethylmenaquinol 8 + CO2 + PPi | cytosol | 2.5.1.74 | WP_215435411.1 | -
S-adenosylmethione:2-demthylmenaquinole methyltransferase (menaquinone 8) | S-Adenosyl-L-methionine + 2-Demethylmenaquinol 8 ⇌ S-Adenosyl-homocysteine + H+ + Menaquinol 8 | cytosol | 2.1.1.163 | WP_215434819.1 | -
GTP 7,8-8,9-dihydrolase | H2O + GTP → Formate + H+ + 7,8-Dihydroneopterin 3'-triphosphate | cytosol | 3.5.4.16 | WP_215434895.1 | -
5-demethylubiquinone-8 methyltransferase | S-Adenosyl-L-methionine + 2-Octaprenyl-3-methyl-5-hydroxy-6-methoxy-1,4-benzoquinone → S-Adenosyl-homocysteine + H+ + Ubiquinol-8 | cytosol | 2.1.1.64 | - | -

Genes: WP_215435411.1, WP_215434895.1, WP_215434819.1

Subsystem: superpathway of chorismate metabolism